One subsystem of Skeletal Muscle ['T3(81438)'] (ACabbia/tissueModels-distance), a genome-scale metabolic model of an organism or community that the file does not name: 12 reactions and 16 genes.
The model file names no subsystems; reactions are grouped by the subsystem or pathway that their identifiers have in BiGG, VMH, KEGG or MetaCyc, so a group may be only a fragment of its pathway.

1. folate reductase, EC 1.5.1.3
   folic acid + NADPH(4-) -> dihydrofolate(2-) + NADP(3-)  (cytoplasm)
   Genes: HGNC:2861

2. 5,6,7,8-Tetrahydrofolate:NAD+ oxidoreductase One carbon pool by folate EC:1.5.1.3
   dihydrofolate(2-) + H+ + NADH(2-) -> NAD(1-) + (6S)-5,6,7,8-tetrahydrofolate(2-)  (cytoplasm)
   Genes: HGNC:2861

3. Glycolaldehyde dehydrogenase, EC 1.2.1.21
   glycolaldehyde + H2O + NAD(1-) -> glycolate + 2 H+ + NADH(2-)  (cytoplasm)
   Genes: HGNC:15472 or HGNC:402 or HGNC:403 or HGNC:405 or HGNC:409 or HGNC:410 or HGNC:411 or HGNC:412 or HGNC:877

4. Dihydrofolate:NAD+ oxidoreductase Folate biosynthesis EC:1.5.1.3
   dihydrofolate(2-) + NAD(1-) <-> folic acid + NADH(2-)  (cytoplasm)
   Genes: HGNC:2861

5. 5-methyltetrahydrofolate:NAD+ oxidoreductase One carbon pool by folate / Methane metabolism EC:1.5.1.20
   5-methyltetrahydrofolate(2-) + NAD(1-) <-> 2 H+ + (6R)-5,10-methylenetetrahydrofolate(2-) + NADH(2-)  (cytoplasm)
   Genes: HGNC:7436

6. methylenetetrahydrofolate dehydrogenase (NADP), EC 1.5.1.5
   (6R)-5,10-methylenetetrahydrofolate(2-) + NADP(3-) <-> (6R)-5,10-methenyltetrahydrofolate + NADPH(4-)  (cytoplasm)
   Genes: HGNC:7432 or HGNC:7436

7. methenyltetrahydrofolate cyclohydrolase, EC 1.5.1.15, 3.5.4.9
   H2O + (6R)-5,10-methenyltetrahydrofolate <-> 10-formyltetrahydrofolate(2-) + H+  (cytoplasm)
   Genes: HGNC:7432

8. formyltetrahydrofolate dehydrogenase, EC 1.5.1.6
   10-formyltetrahydrofolate(2-) + H2O + NADP(3-) -> CO2 + H+ + NADPH(4-) + (6S)-5,6,7,8-tetrahydrofolate(2-)  (cytoplasm)
   Genes: HGNC:26777 or HGNC:3978

9. 5,10-methylenetetrahydrofolatereductase (NADPH), EC 1.5.1.20
   2 H+ + (6R)-5,10-methylenetetrahydrofolate(2-) + NADPH(4-) -> 5-methyltetrahydrofolate(2-) + NADP(3-)  (cytoplasm)
   Genes: HGNC:7436

10. Formate-tetrahydrofolate ligase
   ATP(4-) + formate + (6S)-5,6,7,8-tetrahydrofolate(2-) -> 10-formyltetrahydrofolate(2-) + ADP(3-) + phosphate  (cytoplasm)
   Genes: HGNC:7432

11. methylenetetrahydrofolate dehydrogenase (NADP), mitochondrial, EC 1.5.1.5
   (6R)-5,10-methylenetetrahydrofolate(2-) + NADP(3-) <-> (6R)-5,10-methenyltetrahydrofolate + NADPH(4-)  (mitochondrion)
   Genes: HGNC:21055 or HGNC:7432 or HGNC:7434

12. Dihydrofolate:NADP+ oxidoreductase One carbon pool by folate / Folate biosynthesis EC:1.5.1.3
   folic acid + NADPH(4-) -> dihydrofolate(2-) + NADP(3-)  (mitochondrion)

Subsystem: Folate Metabolism